One subsystem of 997873.77 (emmamglass/PATHGENN), a genome-scale metabolic model of Bacteroides caccae CL03T12C61: 14 reactions and 24 genes.
The model file names no subsystems; reactions are grouped by the subsystem or pathway that their identifiers have in BiGG, VMH, KEGG or MetaCyc, so a group may be only a fragment of its pathway.
Identifiers like fpra:CG447_11805 are KEGG genes, often of other species, which seem to stand in for this genome's matching genes.

1. S-Adenosyl-L-Methionine:Cobalt-Precorrin-5B (C1)-Methyltransferase, EC 2.1.1.195
   Cobalt-precorrin 5B + S-Adenosyl-L-methionine ⇌ Cobalt-precorrin 6 + S-Adenosyl-homocysteine + H+  (cytosol)
   Genes: fpra:CG447_11805 or fpa:FPR_29210 or fpr:FP2_02770 or pth:PTH_0951

2. S-Adenosyl-L-methionine:precorrin-3B C17-methyltransferase, EC 2.1.1.131
   Precorrin 3B + S-Adenosyl-L-methionine ⇌ Precorrin 4 + S-Adenosyl-homocysteine + 2 H+  (cytosol)
   Genes: ful:C4N20_15045

3. precorrin-3B C17-methyltransferase, EC 2.1.1.131
   Cobalt-precorrin 3 + S-Adenosyl-L-methionine ⇌ Cobalt-precorrin 4 + S-Adenosyl-homocysteine + H+  (cytosol)
   Genes: ful:C4N20_15045

4. Ferroxidase, Iron Ii:Oxygen Oxidoreductase, EC 1.16.3.1
   4 Fe2+ + O2 + 4 H+ ⇌ 4 fe3 + 2 H2O  (cytosol)
   Genes: bcac:CGC64_05885 or dgi:Desgi_3717 or saci:Sinac_7157 or pbor:BSF38_03864 or nad:NCTC11293_00846

5. Magnesium-protoporphyrin IX chelatase, EC 6.6.1.1
   Mg + Protoporphyrin + H2O + ATP ⇌ Mg-protoporphyrin IX + ADP + Phosphate + 3 H+  (cytosol)
   Genes: mjd:JDM601_3167 or mka:MK0192 or paut:Pdca_14000

6. Atp-Dependent Ferredoxin:Protochlorophyllide-A 7,8-Oxidoreductase, EC 1.18.-.-, 1.3.7.7
   Protochlorophyllide + H2O + ATP + H+ ⇌ Chlorophyllide + ADP + Phosphate  (cytosol)
   Genes: hcv:FTV88_2641

7. Coproporphyrinogen-Iii:S-Adenosyl-L-Methionine Oxidoreductase(Decarboxylating), EC 1.3.98.3, 1.3.99.22
   CoproporphyrinogenIII + 2 S-Adenosyl-L-methionine ⇌ 2 L-Methionine + ProtoporphyrinogenIX + 2 5'-Deoxyadenosine + 2 CO2  (cytosol)
   Genes: pet:PEIBARAKI_5567 or csr:Cspa_c34350 or bcac:CGC64_15200

8. Hydrogenobyrinic-Acid-A,C-Diamide:Cobalt Cobalt-Ligase (Adp-Forming), EC 6.6.1.2
   Co2+ + Hydrogenobyrinate diamide + H2O + ATP ⇌ Cob(II)yrinate diamide + ADP + Phosphate + 5 H+  (cytosol)
   Genes: bcac:CGC64_14530

9. Anaerobic Cobalt Chelatase, EC 4.99.1.3
   Sirohydrochlorin + Co2+ ⇌ Cobalt-precorrin 2 + 2 H+  (cytosol)
   Genes: lgo:JCM16774_2166 or kal:KALB_1452

10. Hydroxymethylbilane hydro-lyase(cyclizing), EC 4.2.1.75
   Hydroxymethylbilane ⇌ UroporphyrinogenIII + H2O  (cytosol)
   Genes: ial:IALB_0540 or bcae:A4V03_18465

11. ATP:cobinamide Cobeta-adenosyltransferase, EC 2.5.1.17
   Cobinamide + ATP ⇌ Adenosyl cobinamide + Triphosphate  (cytosol)
   Genes: bcac:CGC64_02130

12. ATP:cob(I)yrinic acid-a,c-diamide Cobeta-adenosyltransferase, EC 2.5.1.17
   Cob(I)yrinate diamide + ATP ⇌ Adenosyl cobyrinate diamide + Triphosphate  (cytosol)
   Genes: bcac:CGC64_02130

13. Atp:Cob(I)Alamin Co-Beta-Adenosyltransferase, EC 2.5.1.17
   Cbl + ATP ⇌ Calomide + Triphosphate  (cytosol)
   Genes: bcac:CGC64_02130

14. CobT, EC 2.4.2.21
   Dimethylbenzimidazole + Nicotinate ribonucleotide ⇌ alpha-Ribazole 5'-phosphate + H+ + Niacin  (cytosol)
   Genes: bpl:BURPS1106A_1037

Subsystem: Porphyrin and chlorophyll metabolism